AGORA2 Streptococcus agalactiae GB00888: Galactose metabolism
Organism: Streptococcus agalactiae GB00888
8 reactions and 9 genes.

reaction | equation | compartment | EC | gene rule | PMID
2-dehydro-3-deoxy-6-phosphogalactonate aldolase | 2-Dehydro-3-deoxy-D-galactonate 6-phosphate <-> Glyceraldehyde 3-phosphate + Pyruvate | cytosol | 4.1.2.21 | SAG0346_RS111045 or WP_000358073.1 | -
Tagatose-bisphosphate aldolase | D-Tagatose 1,6-biphosphate <-> Dihydroxyacetone phosphate + Glyceraldehyde 3-phosphate | cytosol | 4.1.2.40 | SAG0346_RS116785 | -
galactose-6-phosphate isomerase | 6-Phospho-D-galactose <-> D-Tagatose 6-phosphate | cytosol | 5.3.1.26 | SAG0346_RS116800 or SAG0346_RS116795 | -
Galactokinase | ATP + D-Galactose -> ADP + D-galactopyranose 1-phosphate + H+ | cytosol | 2.7.1.6 | - | -
Galactose-1-Phosphate Uridylyltransferase | D-galactopyranose 1-phosphate + H+ + UTP <-> Diphosphate + UDP-D-galactose(2-) | cytosol | 2.7.7.10, 2.7.7.64 | SAG0346_RS116235 | -
UDPglucose 4-Epimerase | UDPglucose <-> UDP-D-galactose(2-) | cytosol | 5.1.3.2 | SAG0346_RS116760 | -
UDPglucose-Hexose-1-Phosphate Uridylyltransferase | D-galactopyranose 1-phosphate + UDPglucose <-> D-Glucose 1-phosphate + UDP-D-galactose(2-) | cytosol | 2.7.7.12 | - | -
UTP-Glucose-1-Phosphate Uridylyltransferase | D-Glucose 1-phosphate + H+ + UTP <-> Diphosphate + UDPglucose | cytosol | 2.7.7.9 | SAG0346_RS117440 or galU [WP_000868271.1] | -

Genes: SAG0346_RS111045, WP_000358073.1, SAG0346_RS116800, SAG0346_RS116795, SAG0346_RS116235, SAG0346_RS117440, galU, SAG0346_RS116785, SAG0346_RS116760